A KEGG organism pathway
Organism: Clostridium botulinum H04402 065 (Prokaryotes > Bacteria > Clostridia > Clostridium)
Projected from a reference pathway through KEGG orthologs, so not all of it need apply to this organism.

Genes
H04402_02011: chaperone protein HtpG [K04079]
H04402_00891: heat shock protein, molecular chaperone [K13993]

This pathway is Protein processing in endoplasmic reticulum - Clostridium botulinum H04402 065.
KEGG pathway cbj04141
Class: Genetic Information Processing > Folding, sorting and degradation

The endoplasmic reticulum (ER) is a subcellular organelle where proteins are folded with the help of lumenal chaperones. Newly synthesized peptides enter the ER via the sec61 pore and are glycosylated. Correctly folded proteins are packaged into transport vesicles that shuttle them to the Golgi complex. Misfolded proteins are retained within the ER lumen in complex with molecular chaperones. Proteins that are terminally misfolded bind to BiP and are directed toward degradation through the proteasome in a process called ER-associated degradation (ERAD). Accumulation of misfolded proteins in the ER causes ER stress and activates a signaling pathway called the unfolded protein response (UPR). In certain severe situations, however, the protective mechanisms activated by the UPR are not sufficient to restore normal ER function and cells die by apoptosis.
